One subsystem of L_lactis_3A (DriesClose/Validation-PaRMMoSaHN), a genome-scale metabolic model of an organism or community that the file does not name: 11 reactions and 2 genes.

- D-Ribulose5-phosphate <-> D-Xylulose5-phosphate in the cytosol. D-Ribulose-5-phosphate 3-epimerase (EC 5.1.3.1), encoded by EABAIN_10800.
- D-fructose-6-phosphate + Glyceraldehyde3-phosphate <-> D-Erythrose4-phosphate + D-Xylulose5-phosphate in the cytosol. D-Fructose 6-phosphate:D-glyceraldehyde-3-phosphate glycolaldehyde transferase (EC 2.2.1.1), encoded by EABAIN_08755.
- Glyceraldehyde3-phosphate + Sedoheptulose7-phosphate <-> ribose-5-phosphate + D-Xylulose5-phosphate in the cytosol. Sedoheptulose-7-phosphate:D-glyceraldehyde-3-phosphate glycolaldehyde transferase (EC 2.2.1.1), encoded by EABAIN_08755.
- ribose-5-phosphate + Aminofructose 6-phosphate <-> Sedoheptulose7-phosphate + Iminoerythrose 4-phosphate in the cytosol. sedoheptulose-7-phosphate:D-glyceraldehyde-3-phosphate glycolaldehydetransferase (EC 2.2.1.1), encoded by EABAIN_08755.
- TPP + Sedoheptulose7-phosphate <-> ribose-5-phosphate + 2-(1,2-Dihydroxyethyl)-TPP in the cytosol. D-Sedoheptulose-7-phosphate:thiamin diphosphate glycolaldehydetransferase (EC 2.2.1.1), encoded by EABAIN_08755.
- TPP + D-Xylulose5-phosphate <-> Glyceraldehyde3-phosphate + 2-(1,2-Dihydroxyethyl)-TPP in the cytosol. D-xylulose-5-phosphate:thiamin diphosphate glycolaldehydetransferase (EC 2.2.1.1), encoded by EABAIN_08755.
- Glyceraldehyde3-phosphate + Sedoheptulose7-phosphate <-> D-Xylulose5-phosphate + alpha-D-Ribose 5-phosphate in the cytosol. Sedoheptulose-7-phosphate:D-glyceraldehyde-3-phosphate glycolaldehyde transferase (EC 2.2.1.1), encoded by EABAIN_08755.
- Glyceraldehyde3-phosphate + 6-O-phosphonato-beta-D-fructofuranose <-> D-Erythrose4-phosphate + D-Xylulose5-phosphate in the cytosol. beta-D-Fructose 6-phosphate:D-glyceraldehyde-3-phosphate glycolaldehyde transferase (EC 2.2.1.1), encoded by EABAIN_08755.
- Aminofructose 6-phosphate + alpha-D-Ribose 5-phosphate <-> Sedoheptulose7-phosphate + Iminoerythrose 4-phosphate in the cytosol. sedoheptulose-7-phosphate:D-glyceraldehyde-3-phosphate glycolaldehydetransferase (EC 2.2.1.1), encoded by EABAIN_08755.
- TPP + Sedoheptulose7-phosphate <-> 2-(1,2-Dihydroxyethyl)-TPP + alpha-D-Ribose 5-phosphate in the cytosol. D-Sedoheptulose-7-phosphate:thiamin diphosphate glycolaldehydetransferase (EC 2.2.1.1), encoded by EABAIN_08755.
- L-ribulose-5-phosphate <-> L-Xylulose 5-phosphate in the cytosol. Ribulose Phosphate 3 Epimerase (EC 5.1.3.1), encoded by EABAIN_10800.

Subsystem: pentose phosphate pathway (partial)